AGORA2 Staphylococcus aureus subsp aureus 21252: Tyrosine metabolism
Organism: Staphylococcus aureus subsp aureus 21252
3 reactions and 4 genes.

reaction | equation | compartment | EC | gene rule | PMID
PPND: prephenate dehydrogenase | NAD+ + Prephenate => 3-(4-hydroxyphenyl)pyruvate + CO2 + NADH | cytosol | 1.3.1.12 | 904743.3.1339_15.peg | -
TYRTA: Tyrosine Transaminase | 2-Oxoglutarate + L-tyrosine <=> 3-(4-hydroxyphenyl)pyruvate + L-glutamate | cytosol | 2.6.1.1, 2.6.1.5, 2.6.1.57, 2.6.1.9 | 904743.3.1924_17.peg or 904743.3.2551_21.peg | -
PPND2: PrephenateNADP+ oxidoreductase(decarboxylating) | NADP+ + Prephenate => 3-(4-hydroxyphenyl)pyruvate + CO2 + NADPH | cytosol | 1.3.1.13 | SA21252_RS10805 | -